Insect hormone biosynthesis in Rattus norvegicus
Subsystem of Path2Models BMID000000140404, a genome-scale metabolic model of Rattus norvegicus. It holds 1 reaction and 1 gene.
The model assigns no subsystems; reactions are grouped by the KEGG pathway of their KEGG reaction, so a group may be only a fragment of its pathway. Arrows are two-way because the pipeline did not curate directions.

- H(+) + NADPH + cholesta-5,7-dien-3beta-ol <-> cholesterol + NADP(+) in the intracellular. Cholesterol:NADP+ delta7-oxidoreductase (EC 1.3.1.21), encoded by Dhcr7. KEGG R01456.